One subsystem of gapfilled (petemeng/metagenomics-best-practices), a genome-scale metabolic model of an organism or community that the file does not name: 15 reactions and 19 genes.
The model file names no subsystems; reactions are grouped by the subsystem or pathway that their identifiers have in BiGG, VMH, KEGG or MetaCyc, so a group may be only a fragment of its pathway.

1. Aspartate kinase, EC 2.7.2.4
   L-Aspartate + ATP <=> 4-Phospho-L-aspartate + ADP  (cytosol)
   Genes: SGB_021__k141_37908_3

2. Aspartate-semialdehyde dehydrogenase, EC 1.2.1.11
   L-Aspartate 4-semialdehyde + NADP+ + Phosphate <=> 4-Phospho-L-aspartate + H+ + NADPH  (cytosol)
   Genes: SGB_021__k141_33811_4

3. L-allo-threonine dehydrogenase, EC 1.1.1.381
   L-Allo-threonine + NADP+ <=> L-2-Amino-3-oxobutanoate + H+ + NADPH  (cytosol)
   Genes: SGB_021__k141_1197_16 or SGB_021__k141_28690_1

4. Homoserine dehydrogenase (NADPH), EC 1.1.1.3
   L-Homoserine + NADP+ <=> L-Aspartate 4-semialdehyde + H+ + NADPH  (cytosol)
   Genes: SGB_021__k141_50852_1

5. Dihydrodipicolinate synthase
   L-Aspartate 4-semialdehyde + Pyruvate => 2,3-Dihydrodipicolinate + 2 H2O + H+  (cytosol)
   Genes: SGB_021__k141_11041_28 or SGB_021__k141_27429_7 or SGB_021__k141_39661_6

6. Dihydrodipicolinate reductase (NADPH), EC 1.3.1.26
   2,3-Dihydrodipicolinate + H+ + NADPH => NADP+ + 2,3,4,5-Tetrahydrodipicolinate  (cytosol)
   Genes: SGB_021__k141_27481_15

7. Tetrahydrodipicolinate succinylase, EC 2.3.1.117
   H2O + Succinyl-CoA + 2,3,4,5-Tetrahydrodipicolinate => CoA + N-Succinyl-2-L-amino-6-oxoheptanedioate  (cytosol)

8. Succinyldiaminopimelate transaminase, EC 2.6.1.17
   2-Oxoglutarate + N-Succinyl-LL-2,6-diaminoheptanedioate <=> L-Glutamate + N-Succinyl-2-L-amino-6-oxoheptanedioate  (cytosol)
   Genes: SGB_021__k141_31431_21 or SGB_021__k141_50809_6 or SGB_021__k141_53745_8

9. Succinyl-diaminopimelate desuccinylase, EC 3.5.1.18
   H2O + N-Succinyl-LL-2,6-diaminoheptanedioate => LL-2,6-Diaminoheptanedioate + Succinate  (cytosol)

10. Diaminopimelate epimerase, EC 5.1.1.7
   LL-2,6-Diaminoheptanedioate <=> Meso-2,6-Diaminoheptanedioate  (cytosol)

11. Diaminopimelate decarboxylase, EC 4.1.1.20
   Meso-2,6-Diaminoheptanedioate + H+ => CO2 + L-Lysine  (cytosol)
   Genes: SGB_021__k141_19979_2 or SGB_021__k141_28915_2 or SGB_021__k141_40708_6

12. Lysine decarboxylase, EC 4.1.1.18
   H+ + L-Lysine => 1,5-Diaminopentane + CO2  (cytosol)
   Genes: SGB_021__k141_45155_49

13. L-allo-Threonine Aldolase
   L-Allo-threonine => Acetaldehyde + Glycine  (cytosol)
   Genes: SGB_021__k141_15620_8 or SGB_021__k141_15816_5

14. Threonine synthase, EC 4.2.3.1
   H2O + O-Phospho-L-homoserine => Phosphate + L-Threonine  (cytosol)
   Genes: SGB_021__k141_10568_12

15. Threonine aldolase, EC 4.1.2.48, 4.1.2.5
   L-Threonine => Acetaldehyde + Glycine  (cytosol)
   Genes: SGB_021__k141_15620_8 or SGB_021__k141_15816_5

Subsystem: Threonine and Lysine Metabolism